A KEGG organism pathway
Organism: Novosphingobium sp. THN1 (Prokaryotes > Bacteria > Alphaproteobacteria > Novosphingobium)
The steps and any description are KEGG's general ones. This genome's genes are matched to them by orthology.
Only part of this genome's gene assignments is listed here.

## Reaction sequence 1 (genes listed for only part of it)
Step 1: D-Glucose 1-phosphate => UDP-glucose. UTP + D-Glucose 1-phosphate <=> Diphosphate + UDP-glucose (R00289, EC 2.7.7.9). Catalysed by UTP--glucose-1-phosphate uridylyltransferase: galU (C7W88_17340).
Step 2: UDP-glucose => Amylose. Reaction R00292.
Step 3: From the substrate of step 1: D-Glucose 1-phosphate => ADP-glucose. ATP + D-Glucose 1-phosphate <=> Diphosphate + ADP-glucose (R00948, EC 2.7.7.27). Catalysed by glucose-1-phosphate adenylyltransferase: glgC (C7W88_11010).
Step 4: ADP-glucose => Amylose. Reaction R02421.
Step 5: Amylose <=> Starch (R02110, EC 2.4.1.18). Catalysed by 1,4-alpha-glucan branching enzyme: C7W88_11015.

## Reaction sequence 2
Step 1: Starch => D-Glucose 1-phosphate. Starch + Orthophosphate <=> Amylose + D-Glucose 1-phosphate (R02111, EC 2.4.1.1). Catalysed by glycogen phosphorylase: C7W88_11020; glycogen debranching enzyme: glgX (C7W88_10995).
Step 2: D-Glucose 1-phosphate <=> D-Glucose 6-phosphate (R08639, EC 5.4.2.2). Catalysed by phosphoglucomutase: C7W88_11000.

## Further reactions
* D-Glucose 1-phosphate => CDP-glucose. CTP + D-Glucose 1-phosphate <=> Diphosphate + CDP-glucose (R00956, EC 2.7.7.33). Catalysed by glucose-1-phosphate cytidylyltransferase: rfbF (C7W88_08085).
* D-Glucose 6-phosphate <=> D-Fructose 6-phosphate (R00771, EC 5.3.1.9). Catalysed by glucose-6-phosphate isomerase: C7W88_11845.
* UDP-glucose + D-Glucose 6-phosphate => alpha,alpha'-Trehalose 6-phosphate. UDP-glucose + alpha-D-Glucose 6-phosphate <=> UDP + alpha,alpha'-Trehalose 6-phosphate (R02737, EC 2.4.1.15). Catalysed by trehalose 6-phosphate synthase: C7W88_18510.
* alpha,alpha'-Trehalose 6-phosphate => alpha,alpha-Trehalose. alpha,alpha'-Trehalose 6-phosphate + H2O <=> alpha,alpha-Trehalose + Orthophosphate (R02778, EC 3.1.3.12). Catalysed by trehalose 6-phosphate phosphatase: otsB (C7W88_18520).
* Cellobiose => D-Glucose. Cellobiose + H2O <=> 2 D-Glucose (R00306, EC 3.2.1.21). Catalysed by beta-glucosidase: C7W88_00395, C7W88_11420, C7W88_11465, C7W88_20620; beta-glucosidase: C7W88_03600, C7W88_15630.
* Cellodextrin => Cellobiose + D-Glucose. Cellodextrin + (n-2) H2O <=> (n-2) D-Glucose + Cellobiose (R02887, EC 3.2.1.21). Catalysed by beta-glucosidase: C7W88_00395, C7W88_11420, C7W88_11465, C7W88_20620; beta-glucosidase: C7W88_03600, C7W88_15630.
* Maltose => D-Glucose. Maltose + H2O <=> 2 D-Glucose (R00028, EC 3.2.1.20). Catalysed by alpha-glucosidase: C7W88_10735, C7W88_12330.
* Dextrin => D-Glucose. Dextrin + H2O <=> D-Glucose + Dextrin (R01791, EC 3.2.1.10). Catalysed by oligo-1,6-glucosidase: C7W88_09420.
* Sucrose => D-Glucose + D-Fructose. Sucrose + H2O <=> D-Fructose + D-Glucose (R00801, EC 3.2.1.10, 3.2.1.20). Catalysed by oligo-1,6-glucosidase: C7W88_09420; alpha-glucosidase: C7W88_10735, C7W88_12330.
* Isomaltose => D-Glucose. Isomaltose + H2O <=> alpha-D-Glucose + D-Glucose (R01718, EC 3.2.1.10). Catalysed by oligo-1,6-glucosidase: C7W88_09420.
* Sucrose => Levan + D-Glucose. D-Glucose + Levan <=> Sucrose + Levan (R05140, EC 2.4.1.10). Catalysed by levansucrase: C7W88_12270, C7W88_21645.
* beta-D-Glucoside => D-Glucose. beta-D-Glucoside + H2O <=> D-Glucose + ROH (R03527, EC 3.2.1.21). Catalysed by beta-glucosidase: C7W88_00395, C7W88_11420, C7W88_11465, C7W88_20620; beta-glucosidase: C7W88_03600, C7W88_15630.

Name of this pathway: Starch and sucrose metabolism - Novosphingobium sp. THN1
KEGG pathway not00500
Class: Metabolism > Carbohydrate metabolism
